One subsystem of 28090.0 (lanl/friendlyNets), a genome-scale metabolic model of Acinetobacter lwoffii: 14 reactions and 16 genes.
The model file names no subsystems; reactions are grouped by the subsystem or pathway that their identifiers have in BiGG, VMH, KEGG or MetaCyc, so a group may be only a fragment of its pathway.

reaction | equation | compartment | EC | gene rule | PMID
Nicotinamide amidohydrolase | Nicotinamide + H2O -> Niacin + NH3 | cytosol | 3.5.1.19, 3.5.1.4 | QKU20145.1 | -
nicotinic acid mononucleotide pyrophosphorylase | H2O + ATP + PRPP + Niacin -> ADP + Phosphate + PPi + H+ + Nicotinate ribonucleotide | cytosol | 2.4.2.11, 6.3.4.21 | QKU20137.1 | -
Nicotinate D-ribonucleotide phosphohydrolase | Nicotinate ribonucleotide + H2O -> Nicotinate D-ribonucleoside + Phosphate | cytosol | 3.1.3.5 | QKU20310.1 or QKU22081.1 or QKU22576.1 | -
Nicotinate D-ribonucleotide:diphosphate phosphoribosyltransferase | PPi + Nicotinate ribonucleotide <-> PRPP + Niacin | cytosol | 2.4.2.11 | QKU20137.1 | -
Nicotinate-nucleotide:pyrophosphate phosphoribosyltransferase (carboxylating) | H+ + PRPP + Quinolinate -> CO2 + PPi + Nicotinate ribonucleotide | cytosol | 2.4.2.19 | QKU20157.1 | -
ATP:nicotinamide-nucleotide adenylyltransferase | ATP + Nicotinate ribonucleotide -> PPi + Deamido-NAD | cytosol | 2.7.7.1, 2.7.7.18 | - | -
deamido-NAD+:ammonia ligase (AMP-forming) | Deamido-NAD + ATP + NH3 -> NAD + PPi + AMP + 2 H+ | cytosol | 6.3.1.5, 6.3.5.1 | QKU22314.1 | -
NAD+ phosphohydrolase | H2O + NAD -> AMP + 2 H+ + Nicotinamide ribonucleotide | cytosol | 3.6.1.22, 3.6.1.9 | QKU22236.1 | -
Nicotinamide ribonucleotide phosphohydrolase | Nicotinamide ribonucleotide + H2O -> N-Ribosylnicotinamide + Phosphate | cytosol | 3.1.3.5 | QKU22081.1 or QKU20310.1 | -
ATP:nicotinamide-nucleotide adenylyltransferase | ATP + Nicotinamide ribonucleotide -> NAD + PPi | cytosol | 2.7.7.1, 2.7.7.18 | QKU21078.1 | -
NADPH:NAD+ oxidoreductase (B-specific) | NAD + NADPH <-> NADH + NADP | cytosol | 1.6.1.1, 1.6.1.2, 1.6.1.3 | QKU20706.1 or QKU22116.1 or QKU20704.1 or QKU20705.1 | -
ATP:NAD+ 2'-phosphotransferase | ATP + NAD -> NADP + ADP + H+ | cytosol | 2.7.1.23 | QKU21157.1 | -
L-aspartate:oxygen oxidoreductase | O2 + L-Aspartate -> H2O2 + H+ + Iminoaspartate | cytosol | 1.4.3.16 | QKU21100.1 | -
glycerone phosphate:iminosuccinate alkyltransferase (cyclizing) | Glycerone-phosphate + Iminoaspartate -> Quinolinate + 2 H2O + Phosphate | cytosol | 2.5.1.72 | QKU20738.1 | -

Genes: QKU20738.1, QKU20310.1, QKU22081.1, QKU22576.1, QKU20157.1, QKU20145.1, QKU21078.1, QKU20137.1, QKU22236.1, QKU20706.1, QKU22116.1, QKU20704.1, QKU20705.1, QKU21157.1, QKU21100.1, QKU22314.1

Subsystem: Nicotinate and nicotinamide metabolism